Reactions with no subsystem in Saccharomyces cerevisiae S288C (part 16 of 154)
Subsystem of pcYeast (hongzhonglu/Unified_Yeast_GEMs_Database), a genome-scale metabolic model of Saccharomyces cerevisiae S288C. It holds 16594 reactions and 677 genes.

1574. YDL247W complex degradation_cytoplasm (YDL247W_complex_degradation_cytoplasm)
   YDL247W_complex => YDL247W_subunit  (cytoplasm)

1575. degradation of YDL247W Peptide (YDL247W_subunit_degradation)
   791 H2O + 791 ATP + YDL247W_subunit => 791 H+ + 791 phosphate + 30 L-glutamate + 12 L-methionine + 44 L-alanine + 15 L-glutamine + 791 ADP + 22 L-aspartate + 43 L-glycine + 24 L-arginine + 20 L-asparagine + 52 L-serine + 18 L-cysteine + 5 L-histidine + 42 L-isoleucine + 23 L-proline + 42 L-threonine + 16 L-tryptophan + 24 L-tyrosine + 66 L-leucine + 40 L-lysine + 38 L-phenylalanine + 33 L-valine  (cytoplasm)
   Genes: Proteasome

1576. YDL247W Misfolding degradation (YDL247W_degradation_misfolding_cytoplasm)
   YDL247W_misfolding => YDL247W_subunit  (cytoplasm)

1577. biosynthesis of YDR001C Peptide (YDR001C_translation)
   3099 H2O + 1595 ATP + 1504 GTP + 22 Ala-tRNA(GCA) + 8 Ala-tRNA(GCC) + 2 Ala-tRNA(GCG) + 19 Ala-tRNA(GCU) + 24 Arg-tRNA(AGA) + 10 Arg-tRNA(CGU) + 16 Asn-tRNA(AAC) + 21 Asn-tRNA(AAU) + 15 Asp-tRNA(GAC) + 28 Asp-tRNA(GAU) + 18 Gln-tRNA(CAA) + 8 Gln-tRNA(CAG) + 34 Glu-tRNA(GAA) + 16 Glu-tRNA(GAG) + 10 Gly-tRNA(GGC) + 3 Gly-tRNA(GGG) + 30 Gly-tRNA(GGU) + 8 His-tRNA(CAC) + 8 His-tRNA(CAU) + 9 Ile-tRNA(AUA) + 7 Ile-tRNA(AUC) + 21 Ile-tRNA(AUU) + 11 Leu-tRNA(CUA) + 5 Leu-tRNA(CUC) + 4 Leu-tRNA(CUG) + 14 Leu-tRNA(CUU) + 17 Leu-tRNA(UUA) + 14 Leu-tRNA(UUG) + 32 Lys-tRNA(AAA) + 18 Lys-tRNA(AAG) + Met1-tRNA(AUG1) + 16 Met2-tRNA(AUG) + 18 Phe-tRNA(UUC) + 18 Phe-tRNA(UUU) + 16 Pro-tRNA(CCA) + 9 Pro-tRNA(CCC) + 11 Pro-tRNA(CCU) + 4 Ser-tRNA(AGC) + 8 Ser-tRNA(UCA) + 6 Ser-tRNA(UCC) + 4 Ser-tRNA(UCG) + 13 Ser-tRNA(UCU) + 12 Thr-tRNA(ACA) + 12 Thr-tRNA(ACC) + 16 Thr-tRNA(ACU) + 12 Trp-tRNA(UGG) + 14 Tyr-tRNA(UAC) + 28 Tyr-tRNA(UAU) + 7 Val-tRNA(GUA) + 9 Val-tRNA(GUC) + 4 Val-tRNA(GUG) + 15 Val-tRNA(GUU) + 9 Arg-tRNA(AGG) + 2 Cys-tRNA(UGC) + 4 Cys-tRNA(UGU) + 8 Gly-tRNA(GGA) + 3 Pro-tRNA(CCG) + 11 Ser-tRNA(AGU) + 8 Thr-tRNA(ACG) + Arg-tRNA(CGA) => 3099 H+ + 3099 phosphate + 1595 ADP + 1504 GDP + 32 tRNA(AAA) + 16 tRNA(AAC) + 18 tRNA(AAG) + 21 tRNA(AAU) + 12 tRNA(ACA) + 12 tRNA(ACC) + 16 tRNA(ACU) + 24 tRNA(AGA) + 4 tRNA(AGC) + 9 tRNA(AUA) + 7 tRNA(AUC) + 16 tRNA(AUG) + tRNA(AUG1) + 21 tRNA(AUU) + 18 tRNA(CAA) + 8 tRNA(CAC) + 8 tRNA(CAG) + 8 tRNA(CAU) + 16 tRNA(CCA) + 9 tRNA(CCC) + 11 tRNA(CCU) + 10 tRNA(CGU) + 11 tRNA(CUA) + 5 tRNA(CUC) + 4 tRNA(CUG) + 14 tRNA(CUU) + 34 tRNA(GAA) + 15 tRNA(GAC) + 16 tRNA(GAG) + 28 tRNA(GAU) + 22 tRNA(GCA) + 8 tRNA(GCC) + 2 tRNA(GCG) + 19 tRNA(GCU) + 10 tRNA(GGC) + 3 tRNA(GGG) + 30 tRNA(GGU) + 7 tRNA(GUA) + 9 tRNA(GUC) + 4 tRNA(GUG) + 15 tRNA(GUU) + 14 tRNA(UAC) + 28 tRNA(UAU) + 8 tRNA(UCA) + 6 tRNA(UCC) + 4 tRNA(UCG) + 13 tRNA(UCU) + 12 tRNA(UGG) + 17 tRNA(UUA) + 18 tRNA(UUC) + 14 tRNA(UUG) + 18 tRNA(UUU) + 8 tRNA(ACG) + 9 tRNA(AGG) + 11 tRNA(AGU) + 3 tRNA(CCG) + 8 tRNA(GGA) + 2 tRNA(UGC) + 4 tRNA(UGU) + tRNA(CGA) + YDR001C_peptide  (cytoplasm)
   Genes: Ribosome

1578. YDR001C folding (YDR001C_folding_cytoplasm)
   YDR001C_peptide => YDR001C_folding  (cytoplasm)

1579. YDR001C Misfolding (YDR001C_misfolding_cytoplasm)
   YDR001C_folding => YDR001C_misfolding  (cytoplasm)

1580. YDR001C refolding (YDR001C_refolding_cytoplasm)
   YDR001C_misfolding => YDR001C_folding  (cytoplasm)

1581. YDR001C complex formation from its foldings (YDR001C_complex_formation_cytoplasm)
   2 YDR001C_folding => YDR001C_complex  (cytoplasm)

1582. YDR001C complex degradation_cytoplasm (YDR001C_complex_degradation_cytoplasm)
   YDR001C_complex => 2 YDR001C_subunit  (cytoplasm)

1583. degradation of YDR001C Peptide (YDR001C_subunit_degradation)
   976 H2O + 976 ATP + YDR001C_subunit => 976 H+ + 976 phosphate + 50 L-glutamate + 17 L-methionine + 51 L-alanine + 26 L-glutamine + 976 ADP + 43 L-aspartate + 51 L-glycine + 44 L-arginine + 37 L-asparagine + 46 L-serine + 6 L-cysteine + 16 L-histidine + 37 L-isoleucine + 39 L-proline + 48 L-threonine + 12 L-tryptophan + 42 L-tyrosine + 65 L-leucine + 50 L-lysine + 36 L-phenylalanine + 35 L-valine  (cytoplasm)
   Genes: Proteasome

1584. YDR001C Misfolding degradation (YDR001C_degradation_misfolding_cytoplasm)
   YDR001C_misfolding => YDR001C_subunit  (cytoplasm)

1585. biosynthesis of YDR007W Peptide (YDR007W_translation)
   942 H2O + 492 ATP + 450 GTP + 6 Ala-tRNA(GCA) + Ala-tRNA(GCC) + Ala-tRNA(GCG) + 6 Ala-tRNA(GCU) + 4 Arg-tRNA(AGA) + Arg-tRNA(CGU) + 3 Asn-tRNA(AAC) + 10 Asn-tRNA(AAU) + 5 Asp-tRNA(GAC) + 10 Asp-tRNA(GAU) + 5 Gln-tRNA(CAA) + 2 Gln-tRNA(CAG) + 6 Glu-tRNA(GAA) + 6 Glu-tRNA(GAG) + 5 Gly-tRNA(GGC) + Gly-tRNA(GGG) + 11 Gly-tRNA(GGU) + 3 His-tRNA(CAU) + 3 Ile-tRNA(AUA) + Ile-tRNA(AUC) + 10 Ile-tRNA(AUU) + 2 Leu-tRNA(CUA) + 3 Leu-tRNA(CUC) + 4 Leu-tRNA(CUG) + 3 Leu-tRNA(CUU) + 3 Leu-tRNA(UUA) + 8 Leu-tRNA(UUG) + 12 Lys-tRNA(AAA) + 3 Lys-tRNA(AAG) + Met1-tRNA(AUG1) + Met2-tRNA(AUG) + 3 Phe-tRNA(UUC) + 5 Phe-tRNA(UUU) + 4 Pro-tRNA(CCA) + 3 Pro-tRNA(CCC) + 2 Pro-tRNA(CCU) + 4 Ser-tRNA(AGC) + 4 Ser-tRNA(UCA) + Ser-tRNA(UCC) + 3 Ser-tRNA(UCG) + 4 Ser-tRNA(UCU) + 5 Thr-tRNA(ACA) + Thr-tRNA(ACU) + 3 Trp-tRNA(UGG) + 3 Tyr-tRNA(UAC) + Tyr-tRNA(UAU) + 4 Val-tRNA(GUA) + 3 Val-tRNA(GUC) + 4 Val-tRNA(GUG) + 10 Val-tRNA(GUU) + 2 Arg-tRNA(AGG) + 2 Cys-tRNA(UGC) + 2 Cys-tRNA(UGU) + 4 Gly-tRNA(GGA) + 2 Pro-tRNA(CCG) + 4 Ser-tRNA(AGU) + Thr-tRNA(ACG) => 942 H+ + 942 phosphate + 492 ADP + 450 GDP + 12 tRNA(AAA) + 3 tRNA(AAC) + 3 tRNA(AAG) + 10 tRNA(AAU) + 5 tRNA(ACA) + tRNA(ACU) + 4 tRNA(AGA) + 4 tRNA(AGC) + 3 tRNA(AUA) + tRNA(AUC) + tRNA(AUG) + tRNA(AUG1) + 10 tRNA(AUU) + 5 tRNA(CAA) + 2 tRNA(CAG) + 3 tRNA(CAU) + 4 tRNA(CCA) + 3 tRNA(CCC) + 2 tRNA(CCU) + tRNA(CGU) + 2 tRNA(CUA) + 3 tRNA(CUC) + 4 tRNA(CUG) + 3 tRNA(CUU) + 6 tRNA(GAA) + 5 tRNA(GAC) + 6 tRNA(GAG) + 10 tRNA(GAU) + 6 tRNA(GCA) + tRNA(GCC) + tRNA(GCG) + 6 tRNA(GCU) + 5 tRNA(GGC) + tRNA(GGG) + 11 tRNA(GGU) + 4 tRNA(GUA) + 3 tRNA(GUC) + 4 tRNA(GUG) + 10 tRNA(GUU) + 3 tRNA(UAC) + tRNA(UAU) + 4 tRNA(UCA) + tRNA(UCC) + 3 tRNA(UCG) + 4 tRNA(UCU) + 3 tRNA(UGG) + 3 tRNA(UUA) + 3 tRNA(UUC) + 8 tRNA(UUG) + 5 tRNA(UUU) + tRNA(ACG) + 2 tRNA(AGG) + 4 tRNA(AGU) + 2 tRNA(CCG) + 4 tRNA(GGA) + 2 tRNA(UGC) + 2 tRNA(UGU) + YDR007W_peptide  (cytoplasm)
   Genes: Ribosome

1586. YDR007W folding (YDR007W_folding_cytoplasm)
   YDR007W_peptide => YDR007W_folding  (cytoplasm)

1587. YDR007W Misfolding (YDR007W_misfolding_cytoplasm)
   YDR007W_folding => YDR007W_misfolding  (cytoplasm)

1588. YDR007W refolding (YDR007W_refolding_cytoplasm)
   YDR007W_misfolding => YDR007W_folding  (cytoplasm)

1589. YDR007W complex formation from its foldings (YDR007W_complex_formation_cytoplasm)
   YDR007W_folding => YDR007W_complex  (cytoplasm)

1590. YDR007W complex degradation_cytoplasm (YDR007W_complex_degradation_cytoplasm)
   YDR007W_complex => YDR007W_subunit  (cytoplasm)

1591. degradation of YDR007W Peptide (YDR007W_subunit_degradation)
   291 H2O + 291 ATP + YDR007W_subunit => 291 H+ + 291 phosphate + 12 L-glutamate + 2 L-methionine + 14 L-alanine + 7 L-glutamine + 291 ADP + 15 L-aspartate + 21 L-glycine + 7 L-arginine + 13 L-asparagine + 20 L-serine + 4 L-cysteine + 3 L-histidine + 14 L-isoleucine + 11 L-proline + 7 L-threonine + 3 L-tryptophan + 4 L-tyrosine + 23 L-leucine + 15 L-lysine + 8 L-phenylalanine + 21 L-valine  (cytoplasm)
   Genes: Proteasome

1592. YDR007W Misfolding degradation (YDR007W_degradation_misfolding_cytoplasm)
   YDR007W_misfolding => YDR007W_subunit  (cytoplasm)

1593. biosynthesis of YDR017C Peptide (YDR017C_translation)
   4219 H2O + 2117 ATP + 2102 GTP + 18 Ala-tRNA(GCA) + 8 Ala-tRNA(GCC) + 11 Ala-tRNA(GCG) + 8 Ala-tRNA(GCU) + 25 Arg-tRNA(AGA) + 9 Arg-tRNA(CGU) + 34 Asn-tRNA(AAC) + 50 Asn-tRNA(AAU) + 14 Asp-tRNA(GAC) + 62 Asp-tRNA(GAU) + 28 Gln-tRNA(CAA) + 13 Gln-tRNA(CAG) + 53 Glu-tRNA(GAA) + 22 Glu-tRNA(GAG) + 11 Gly-tRNA(GGC) + 6 Gly-tRNA(GGG) + 20 Gly-tRNA(GGU) + 13 His-tRNA(CAC) + 25 His-tRNA(CAU) + 18 Ile-tRNA(AUA) + 11 Ile-tRNA(AUC) + 25 Ile-tRNA(AUU) + 11 Leu-tRNA(CUA) + Leu-tRNA(CUC) + 8 Leu-tRNA(CUG) + 10 Leu-tRNA(CUU) + 32 Leu-tRNA(UUA) + 23 Leu-tRNA(UUG) + 58 Lys-tRNA(AAA) + 26 Lys-tRNA(AAG) + Met1-tRNA(AUG1) + 19 Met2-tRNA(AUG) + 14 Phe-tRNA(UUC) + 23 Phe-tRNA(UUU) + 15 Pro-tRNA(CCA) + 11 Pro-tRNA(CCC) + 11 Pro-tRNA(CCU) + 7 Ser-tRNA(AGC) + 23 Ser-tRNA(UCA) + 18 Ser-tRNA(UCC) + 20 Ser-tRNA(UCG) + 29 Ser-tRNA(UCU) + 18 Thr-tRNA(ACA) + 12 Thr-tRNA(ACC) + 18 Thr-tRNA(ACU) + 8 Trp-tRNA(UGG) + 8 Tyr-tRNA(UAC) + 22 Tyr-tRNA(UAU) + 10 Val-tRNA(GUA) + 8 Val-tRNA(GUC) + 7 Val-tRNA(GUG) + 19 Val-tRNA(GUU) + 16 Arg-tRNA(AGG) + 2 Arg-tRNA(CGC) + 6 Cys-tRNA(UGC) + 10 Cys-tRNA(UGU) + 8 Gly-tRNA(GGA) + 7 Pro-tRNA(CCG) + 15 Ser-tRNA(AGU) + 10 Thr-tRNA(ACG) + 2 Arg-tRNA(CGA) => 4219 H+ + 4219 phosphate + 2117 ADP + 2102 GDP + 58 tRNA(AAA) + 34 tRNA(AAC) + 26 tRNA(AAG) + 50 tRNA(AAU) + 18 tRNA(ACA) + 12 tRNA(ACC) + 18 tRNA(ACU) + 25 tRNA(AGA) + 7 tRNA(AGC) + 18 tRNA(AUA) + 11 tRNA(AUC) + 19 tRNA(AUG) + tRNA(AUG1) + 25 tRNA(AUU) + 28 tRNA(CAA) + 13 tRNA(CAC) + 13 tRNA(CAG) + 25 tRNA(CAU) + 15 tRNA(CCA) + 11 tRNA(CCC) + 11 tRNA(CCU) + 9 tRNA(CGU) + 11 tRNA(CUA) + tRNA(CUC) + 8 tRNA(CUG) + 10 tRNA(CUU) + 53 tRNA(GAA) + 14 tRNA(GAC) + 22 tRNA(GAG) + 62 tRNA(GAU) + 18 tRNA(GCA) + 8 tRNA(GCC) + 11 tRNA(GCG) + 8 tRNA(GCU) + 11 tRNA(GGC) + 6 tRNA(GGG) + 20 tRNA(GGU) + 10 tRNA(GUA) + 8 tRNA(GUC) + 7 tRNA(GUG) + 19 tRNA(GUU) + 8 tRNA(UAC) + 22 tRNA(UAU) + 23 tRNA(UCA) + 18 tRNA(UCC) + 20 tRNA(UCG) + 29 tRNA(UCU) + 8 tRNA(UGG) + 32 tRNA(UUA) + 14 tRNA(UUC) + 23 tRNA(UUG) + 23 tRNA(UUU) + 10 tRNA(ACG) + 16 tRNA(AGG) + 15 tRNA(AGU) + 7 tRNA(CCG) + 2 tRNA(CGC) + 8 tRNA(GGA) + 6 tRNA(UGC) + 10 tRNA(UGU) + 2 tRNA(CGA) + YDR017C_peptide  (cytoplasm)
   Genes: Ribosome

1594. YDR017C folding (YDR017C_folding_cytoplasm)
   YDR017C_peptide => YDR017C_folding  (cytoplasm)

1595. YDR017C Misfolding (YDR017C_misfolding_cytoplasm)
   YDR017C_folding => YDR017C_misfolding  (cytoplasm)

1596. YDR017C refolding (YDR017C_refolding_cytoplasm)
   YDR017C_misfolding => YDR017C_folding  (cytoplasm)

1597. YDR017C complex formation from its foldings (YDR017C_complex_formation_cytoplasm)
   YDR017C_folding => YDR017C_complex  (cytoplasm)

1598. YDR017C complex degradation_cytoplasm (YDR017C_complex_degradation_cytoplasm)
   YDR017C_complex => YDR017C_subunit  (cytoplasm)

1599. degradation of YDR017C Peptide (YDR017C_subunit_degradation)
   1365 H2O + 1365 ATP + YDR017C_subunit => 1365 H+ + 1365 phosphate + 75 L-glutamate + 20 L-methionine + 45 L-alanine + 41 L-glutamine + 1365 ADP + 76 L-aspartate + 45 L-glycine + 54 L-arginine + 84 L-asparagine + 112 L-serine + 16 L-cysteine + 38 L-histidine + 54 L-isoleucine + 44 L-proline + 58 L-threonine + 8 L-tryptophan + 30 L-tyrosine + 85 L-leucine + 84 L-lysine + 37 L-phenylalanine + 44 L-valine  (cytoplasm)
   Genes: Proteasome

1600. YDR017C Misfolding degradation (YDR017C_degradation_misfolding_cytoplasm)
   YDR017C_misfolding => YDR017C_subunit  (cytoplasm)

1601. biosynthesis of YDR035W Peptide (YDR035W_translation)
   1519 H2O + 777 ATP + 742 GTP + 4 Ala-tRNA(GCA) + 10 Ala-tRNA(GCC) + Ala-tRNA(GCG) + 8 Ala-tRNA(GCU) + 15 Arg-tRNA(AGA) + Arg-tRNA(CGU) + 12 Asn-tRNA(AAC) + 7 Asn-tRNA(AAU) + 10 Asp-tRNA(GAC) + 18 Asp-tRNA(GAU) + 7 Gln-tRNA(CAA) + 5 Gln-tRNA(CAG) + 17 Glu-tRNA(GAA) + 8 Glu-tRNA(GAG) + 6 Gly-tRNA(GGC) + 2 Gly-tRNA(GGG) + 23 Gly-tRNA(GGU) + 3 His-tRNA(CAC) + 4 His-tRNA(CAU) + 2 Ile-tRNA(AUA) + 10 Ile-tRNA(AUC) + 17 Ile-tRNA(AUU) + 4 Leu-tRNA(CUA) + Leu-tRNA(CUC) + 5 Leu-tRNA(CUG) + 2 Leu-tRNA(CUU) + 7 Leu-tRNA(UUA) + 16 Leu-tRNA(UUG) + 21 Lys-tRNA(AAA) + 12 Lys-tRNA(AAG) + Met1-tRNA(AUG1) + 7 Met2-tRNA(AUG) + 7 Phe-tRNA(UUC) + 5 Phe-tRNA(UUU) + 7 Pro-tRNA(CCA) + 3 Pro-tRNA(CCC) + 3 Pro-tRNA(CCU) + 3 Ser-tRNA(UCA) + 9 Ser-tRNA(UCC) + Ser-tRNA(UCG) + 5 Ser-tRNA(UCU) + Thr-tRNA(ACA) + 4 Thr-tRNA(ACC) + 10 Thr-tRNA(ACU) + 3 Trp-tRNA(UGG) + 3 Tyr-tRNA(UAC) + 4 Tyr-tRNA(UAU) + Val-tRNA(GUA) + 4 Val-tRNA(GUC) + 2 Val-tRNA(GUG) + 8 Val-tRNA(GUU) + 2 Arg-tRNA(AGG) + Arg-tRNA(CGC) + Arg-tRNA(CGG) + 8 Cys-tRNA(UGU) + 2 Gly-tRNA(GGA) + Pro-tRNA(CCG) + 4 Ser-tRNA(AGU) + 2 Thr-tRNA(ACG) => 1519 H+ + 1519 phosphate + 777 ADP + 742 GDP + 21 tRNA(AAA) + 12 tRNA(AAC) + 12 tRNA(AAG) + 7 tRNA(AAU) + tRNA(ACA) + 4 tRNA(ACC) + 10 tRNA(ACU) + 15 tRNA(AGA) + 2 tRNA(AUA) + 10 tRNA(AUC) + 7 tRNA(AUG) + tRNA(AUG1) + 17 tRNA(AUU) + 7 tRNA(CAA) + 3 tRNA(CAC) + 5 tRNA(CAG) + 4 tRNA(CAU) + 7 tRNA(CCA) + 3 tRNA(CCC) + 3 tRNA(CCU) + tRNA(CGU) + 4 tRNA(CUA) + tRNA(CUC) + 5 tRNA(CUG) + 2 tRNA(CUU) + 17 tRNA(GAA) + 10 tRNA(GAC) + 8 tRNA(GAG) + 18 tRNA(GAU) + 4 tRNA(GCA) + 10 tRNA(GCC) + tRNA(GCG) + 8 tRNA(GCU) + 6 tRNA(GGC) + 2 tRNA(GGG) + 23 tRNA(GGU) + tRNA(GUA) + 4 tRNA(GUC) + 2 tRNA(GUG) + 8 tRNA(GUU) + 3 tRNA(UAC) + 4 tRNA(UAU) + 3 tRNA(UCA) + 9 tRNA(UCC) + tRNA(UCG) + 5 tRNA(UCU) + 3 tRNA(UGG) + 7 tRNA(UUA) + 7 tRNA(UUC) + 16 tRNA(UUG) + 5 tRNA(UUU) + 2 tRNA(ACG) + 2 tRNA(AGG) + 4 tRNA(AGU) + tRNA(CCG) + tRNA(CGC) + tRNA(CGG) + 2 tRNA(GGA) + 8 tRNA(UGU) + YDR035W_peptide  (cytoplasm)
   Genes: Ribosome

1602. YDR035W folding (YDR035W_folding_cytoplasm)
   YDR035W_peptide => YDR035W_folding  (cytoplasm)

1603. YDR035W Misfolding (YDR035W_misfolding_cytoplasm)
   YDR035W_folding => YDR035W_misfolding  (cytoplasm)

1604. YDR035W refolding (YDR035W_refolding_cytoplasm)
   YDR035W_misfolding => YDR035W_folding  (cytoplasm)

1605. YDR035W complex formation from its foldings (YDR035W_complex_formation_cytoplasm)
   YDR035W_folding => YDR035W_complex  (cytoplasm)

1606. YDR035W complex degradation_cytoplasm (YDR035W_complex_degradation_cytoplasm)
   YDR035W_complex => YDR035W_subunit  (cytoplasm)

1607. degradation of YDR035W Peptide (YDR035W_subunit_degradation)
   481 H2O + 481 ATP + YDR035W_subunit => 481 H+ + 481 phosphate + 25 L-glutamate + 8 L-methionine + 23 L-alanine + 12 L-glutamine + 481 ADP + 28 L-aspartate + 33 L-glycine + 20 L-arginine + 19 L-asparagine + 22 L-serine + 8 L-cysteine + 7 L-histidine + 29 L-isoleucine + 14 L-proline + 17 L-threonine + 3 L-tryptophan + 7 L-tyrosine + 35 L-leucine + 33 L-lysine + 12 L-phenylalanine + 15 L-valine  (cytoplasm)
   Genes: Proteasome

1608. YDR035W Misfolding degradation (YDR035W_degradation_misfolding_cytoplasm)
   YDR035W_misfolding => YDR035W_subunit  (cytoplasm)

1609. biosynthesis of YDR037W Peptide (YDR037W_translation)
   2404 H2O + 1220 ATP + 1184 GTP + Ala-tRNA(GCA) + 14 Ala-tRNA(GCC) + Ala-tRNA(GCG) + 21 Ala-tRNA(GCU) + 23 Arg-tRNA(AGA) + 9 Arg-tRNA(CGU) + 11 Asn-tRNA(AAC) + 10 Asn-tRNA(AAU) + 17 Asp-tRNA(GAC) + 24 Asp-tRNA(GAU) + 24 Gln-tRNA(CAA) + 2 Gln-tRNA(CAG) + 46 Glu-tRNA(GAA) + 9 Glu-tRNA(GAG) + 2 Gly-tRNA(GGC) + Gly-tRNA(GGG) + 29 Gly-tRNA(GGU) + 9 His-tRNA(CAC) + 7 His-tRNA(CAU) + Ile-tRNA(AUA) + 10 Ile-tRNA(AUC) + 17 Ile-tRNA(AUU) + 5 Leu-tRNA(CUA) + Leu-tRNA(CUC) + 2 Leu-tRNA(CUG) + 5 Leu-tRNA(CUU) + 12 Leu-tRNA(UUA) + 27 Leu-tRNA(UUG) + 23 Lys-tRNA(AAA) + 25 Lys-tRNA(AAG) + Met1-tRNA(AUG1) + 19 Met2-tRNA(AUG) + 17 Phe-tRNA(UUC) + 13 Phe-tRNA(UUU) + 23 Pro-tRNA(CCA) + 7 Pro-tRNA(CCU) + Ser-tRNA(AGC) + 3 Ser-tRNA(UCA) + 7 Ser-tRNA(UCC) + Ser-tRNA(UCG) + 11 Ser-tRNA(UCU) + 7 Thr-tRNA(ACA) + 10 Thr-tRNA(ACC) + 12 Thr-tRNA(ACU) + 2 Trp-tRNA(UGG) + 13 Tyr-tRNA(UAC) + 7 Tyr-tRNA(UAU) + 3 Val-tRNA(GUA) + 14 Val-tRNA(GUC) + Val-tRNA(GUG) + 15 Val-tRNA(GUU) + 2 Arg-tRNA(AGG) + Arg-tRNA(CGC) + Cys-tRNA(UGC) + 8 Cys-tRNA(UGU) + Gly-tRNA(GGA) + 3 Pro-tRNA(CCG) => 2404 H+ + 2404 phosphate + 1220 ADP + 1184 GDP + 23 tRNA(AAA) + 11 tRNA(AAC) + 25 tRNA(AAG) + 10 tRNA(AAU) + 7 tRNA(ACA) + 10 tRNA(ACC) + 12 tRNA(ACU) + 23 tRNA(AGA) + tRNA(AGC) + tRNA(AUA) + 10 tRNA(AUC) + 19 tRNA(AUG) + tRNA(AUG1) + 17 tRNA(AUU) + 24 tRNA(CAA) + 9 tRNA(CAC) + 2 tRNA(CAG) + 7 tRNA(CAU) + 23 tRNA(CCA) + 7 tRNA(CCU) + 9 tRNA(CGU) + 5 tRNA(CUA) + tRNA(CUC) + 2 tRNA(CUG) + 5 tRNA(CUU) + 46 tRNA(GAA) + 17 tRNA(GAC) + 9 tRNA(GAG) + 24 tRNA(GAU) + tRNA(GCA) + 14 tRNA(GCC) + tRNA(GCG) + 21 tRNA(GCU) + 2 tRNA(GGC) + tRNA(GGG) + 29 tRNA(GGU) + 3 tRNA(GUA) + 14 tRNA(GUC) + tRNA(GUG) + 15 tRNA(GUU) + 13 tRNA(UAC) + 7 tRNA(UAU) + 3 tRNA(UCA) + 7 tRNA(UCC) + tRNA(UCG) + 11 tRNA(UCU) + 2 tRNA(UGG) + 12 tRNA(UUA) + 17 tRNA(UUC) + 27 tRNA(UUG) + 13 tRNA(UUU) + 2 tRNA(AGG) + 3 tRNA(CCG) + tRNA(CGC) + tRNA(GGA) + tRNA(UGC) + 8 tRNA(UGU) + YDR037W_peptide  (cytoplasm)
   Genes: Ribosome

1610. YDR037W folding (YDR037W_folding_cytoplasm)
   YDR037W_peptide => YDR037W_folding  (cytoplasm)

1611. YDR037W Misfolding (YDR037W_misfolding_cytoplasm)
   YDR037W_folding => YDR037W_misfolding  (cytoplasm)

1612. YDR037W refolding (YDR037W_refolding_cytoplasm)
   YDR037W_misfolding => YDR037W_folding  (cytoplasm)

1613. YDR037W complex formation from its foldings (YDR037W_complex_formation_cytoplasm)
   2 YDR037W_folding => YDR037W_complex  (cytoplasm)

1614. YDR037W complex degradation_cytoplasm (YDR037W_complex_degradation_cytoplasm)
   YDR037W_complex => 2 YDR037W_subunit  (cytoplasm)

1615. degradation of YDR037W Peptide (YDR037W_subunit_degradation)
   768 H2O + 768 ATP + YDR037W_subunit => 768 H+ + 768 phosphate + 55 L-glutamate + 20 L-methionine + 37 L-alanine + 26 L-glutamine + 768 ADP + 41 L-aspartate + 33 L-glycine + 35 L-arginine + 21 L-asparagine + 23 L-serine + 9 L-cysteine + 16 L-histidine + 28 L-isoleucine + 33 L-proline + 29 L-threonine + 2 L-tryptophan + 20 L-tyrosine + 52 L-leucine + 48 L-lysine + 30 L-phenylalanine + 33 L-valine  (cytoplasm)
   Genes: Proteasome

1616. YDR037W Misfolding degradation (YDR037W_degradation_misfolding_cytoplasm)
   YDR037W_misfolding => YDR037W_subunit  (cytoplasm)

1617. YCL018W Misfolding degradation (YCL018W_degradation_misfolding_cytoplasm)
   YCL018W_misfolding => YCL018W_subunit  (cytoplasm)

1618. biosynthesis of YCR012W Peptide (YCR012W_translation)
   1718 H2O + 884 ATP + 834 GTP + Ala-tRNA(GCA) + 10 Ala-tRNA(GCC) + 32 Ala-tRNA(GCU) + 10 Arg-tRNA(AGA) + 3 Arg-tRNA(CGU) + 13 Asn-tRNA(AAC) + Asn-tRNA(AAU) + 18 Asp-tRNA(GAC) + 8 Asp-tRNA(GAU) + 8 Gln-tRNA(CAA) + 28 Glu-tRNA(GAA) + Glu-tRNA(GAG) + Gly-tRNA(GGC) + Gly-tRNA(GGG) + 35 Gly-tRNA(GGU) + 7 His-tRNA(CAC) + His-tRNA(CAU) + 14 Ile-tRNA(AUC) + 9 Ile-tRNA(AUU) + 5 Leu-tRNA(UUA) + 36 Leu-tRNA(UUG) + 2 Lys-tRNA(AAA) + 40 Lys-tRNA(AAG) + Met1-tRNA(AUG1) + 3 Met2-tRNA(AUG) + 18 Phe-tRNA(UUC) + Phe-tRNA(UUU) + 17 Pro-tRNA(CCA) + 2 Ser-tRNA(AGC) + 2 Ser-tRNA(UCA) + 6 Ser-tRNA(UCC) + 16 Ser-tRNA(UCU) + 8 Thr-tRNA(ACC) + 10 Thr-tRNA(ACU) + 2 Trp-tRNA(UGG) + 7 Tyr-tRNA(UAC) + 22 Val-tRNA(GUC) + 16 Val-tRNA(GUU) + Cys-tRNA(UGU) => 1718 H+ + 1718 phosphate + 884 ADP + 834 GDP + 2 tRNA(AAA) + 13 tRNA(AAC) + 40 tRNA(AAG) + tRNA(AAU) + 8 tRNA(ACC) + 10 tRNA(ACU) + 10 tRNA(AGA) + 2 tRNA(AGC) + 14 tRNA(AUC) + 3 tRNA(AUG) + tRNA(AUG1) + 9 tRNA(AUU) + 8 tRNA(CAA) + 7 tRNA(CAC) + tRNA(CAU) + 17 tRNA(CCA) + 3 tRNA(CGU) + 28 tRNA(GAA) + 18 tRNA(GAC) + tRNA(GAG) + 8 tRNA(GAU) + tRNA(GCA) + 10 tRNA(GCC) + 32 tRNA(GCU) + tRNA(GGC) + tRNA(GGG) + 35 tRNA(GGU) + 22 tRNA(GUC) + 16 tRNA(GUU) + 7 tRNA(UAC) + 2 tRNA(UCA) + 6 tRNA(UCC) + 16 tRNA(UCU) + 2 tRNA(UGG) + 5 tRNA(UUA) + 18 tRNA(UUC) + 36 tRNA(UUG) + tRNA(UUU) + tRNA(UGU) + YCR012W_peptide  (cytoplasm)
   Genes: Ribosome

1619. YCR012W folding (YCR012W_folding_cytoplasm)
   YCR012W_peptide => YCR012W_folding  (cytoplasm)

1620. YCR012W Misfolding (YCR012W_misfolding_cytoplasm)
   YCR012W_folding => YCR012W_misfolding  (cytoplasm)

1621. YCR012W refolding (YCR012W_refolding_cytoplasm)
   YCR012W_misfolding => YCR012W_folding  (cytoplasm)

1622. YCR012W complex formation from its foldings (YCR012W_complex_formation_cytoplasm)
   YCR012W_folding => YCR012W_complex  (cytoplasm)

1623. YCR012W complex degradation_cytoplasm (YCR012W_complex_degradation_cytoplasm)
   YCR012W_complex => YCR012W_subunit  (cytoplasm)

1624. degradation of YCR012W Peptide (YCR012W_subunit_degradation)
   540 H2O + 540 ATP + YCR012W_subunit => 540 H+ + 540 phosphate + 29 L-glutamate + 4 L-methionine + 43 L-alanine + 8 L-glutamine + 540 ADP + 26 L-aspartate + 37 L-glycine + 13 L-arginine + 14 L-asparagine + 26 L-serine + L-cysteine + 8 L-histidine + 23 L-isoleucine + 17 L-proline + 18 L-threonine + 2 L-tryptophan + 7 L-tyrosine + 41 L-leucine + 42 L-lysine + 19 L-phenylalanine + 38 L-valine  (cytoplasm)
   Genes: Proteasome

1625. YCR012W Misfolding degradation (YCR012W_degradation_misfolding_cytoplasm)
   YCR012W_misfolding => YCR012W_subunit  (cytoplasm)

1626. biosynthesis of YCR053W Peptide (YCR053W_translation)
   2111 H2O + 1081 ATP + 1030 GTP + 6 Ala-tRNA(GCA) + 14 Ala-tRNA(GCC) + 21 Ala-tRNA(GCU) + 14 Arg-tRNA(AGA) + 2 Arg-tRNA(CGU) + 17 Asn-tRNA(AAC) + 12 Asn-tRNA(AAU) + 18 Asp-tRNA(GAC) + 14 Asp-tRNA(GAU) + 17 Gln-tRNA(CAA) + 2 Gln-tRNA(CAG) + 31 Glu-tRNA(GAA) + 5 Glu-tRNA(GAG) + 3 Gly-tRNA(GGC) + Gly-tRNA(GGG) + 23 Gly-tRNA(GGU) + 5 His-tRNA(CAC) + His-tRNA(CAU) + Ile-tRNA(AUA) + 20 Ile-tRNA(AUC) + 15 Ile-tRNA(AUU) + 9 Leu-tRNA(CUA) + Leu-tRNA(CUC) + 2 Leu-tRNA(CUG) + 4 Leu-tRNA(CUU) + 14 Leu-tRNA(UUA) + 16 Leu-tRNA(UUG) + 20 Lys-tRNA(AAA) + 23 Lys-tRNA(AAG) + Met1-tRNA(AUG1) + 6 Met2-tRNA(AUG) + 18 Phe-tRNA(UUC) + 12 Phe-tRNA(UUU) + 12 Pro-tRNA(CCA) + Pro-tRNA(CCC) + 6 Pro-tRNA(CCU) + Ser-tRNA(AGC) + 7 Ser-tRNA(UCA) + 14 Ser-tRNA(UCC) + 17 Ser-tRNA(UCU) + 7 Thr-tRNA(ACA) + 13 Thr-tRNA(ACC) + 11 Thr-tRNA(ACU) + 4 Trp-tRNA(UGG) + 12 Tyr-tRNA(UAC) + 6 Tyr-tRNA(UAU) + 2 Val-tRNA(GUA) + 11 Val-tRNA(GUC) + 4 Val-tRNA(GUG) + 14 Val-tRNA(GUU) + Cys-tRNA(UGC) + Cys-tRNA(UGU) + Gly-tRNA(GGA) + Ser-tRNA(AGU) => 2111 H+ + 2111 phosphate + 1081 ADP + 1030 GDP + 20 tRNA(AAA) + 17 tRNA(AAC) + 23 tRNA(AAG) + 12 tRNA(AAU) + 7 tRNA(ACA) + 13 tRNA(ACC) + 11 tRNA(ACU) + 14 tRNA(AGA) + tRNA(AGC) + tRNA(AUA) + 20 tRNA(AUC) + 6 tRNA(AUG) + tRNA(AUG1) + 15 tRNA(AUU) + 17 tRNA(CAA) + 5 tRNA(CAC) + 2 tRNA(CAG) + tRNA(CAU) + 12 tRNA(CCA) + tRNA(CCC) + 6 tRNA(CCU) + 2 tRNA(CGU) + 9 tRNA(CUA) + tRNA(CUC) + 2 tRNA(CUG) + 4 tRNA(CUU) + 31 tRNA(GAA) + 18 tRNA(GAC) + 5 tRNA(GAG) + 14 tRNA(GAU) + 6 tRNA(GCA) + 14 tRNA(GCC) + 21 tRNA(GCU) + 3 tRNA(GGC) + tRNA(GGG) + 23 tRNA(GGU) + 2 tRNA(GUA) + 11 tRNA(GUC) + 4 tRNA(GUG) + 14 tRNA(GUU) + 12 tRNA(UAC) + 6 tRNA(UAU) + 7 tRNA(UCA) + 14 tRNA(UCC) + 17 tRNA(UCU) + 4 tRNA(UGG) + 14 tRNA(UUA) + 18 tRNA(UUC) + 16 tRNA(UUG) + 12 tRNA(UUU) + tRNA(AGU) + tRNA(GGA) + tRNA(UGC) + tRNA(UGU) + YCR053W_peptide  (cytoplasm)
   Genes: Ribosome

1627. YCR053W folding (YCR053W_folding_cytoplasm)
   YCR053W_peptide => YCR053W_folding  (cytoplasm)

1628. YCR053W Misfolding (YCR053W_misfolding_cytoplasm)
   YCR053W_folding => YCR053W_misfolding  (cytoplasm)

1629. YCR053W refolding (YCR053W_refolding_cytoplasm)
   YCR053W_misfolding => YCR053W_folding  (cytoplasm)

1630. YCR053W complex formation from its foldings (YCR053W_complex_formation_cytoplasm)
   YCR053W_folding => YCR053W_complex  (cytoplasm)

1631. YCR053W complex degradation_cytoplasm (YCR053W_complex_degradation_cytoplasm)
   YCR053W_complex => YCR053W_subunit  (cytoplasm)

1632. degradation of YCR053W Peptide (YCR053W_subunit_degradation)
   668 H2O + 668 ATP + YCR053W_subunit => 668 H+ + 668 phosphate + 36 L-glutamate + 7 L-methionine + 41 L-alanine + 19 L-glutamine + 668 ADP + 32 L-aspartate + 28 L-glycine + 16 L-arginine + 29 L-asparagine + 40 L-serine + 2 L-cysteine + 6 L-histidine + 36 L-isoleucine + 19 L-proline + 31 L-threonine + 4 L-tryptophan + 18 L-tyrosine + 46 L-leucine + 43 L-lysine + 30 L-phenylalanine + 31 L-valine  (cytoplasm)
   Genes: Proteasome

1633. YCR053W Misfolding degradation (YCR053W_degradation_misfolding_cytoplasm)
   YCR053W_misfolding => YCR053W_subunit  (cytoplasm)

1634. biosynthesis of YCR083W Peptide (YCR083W_translation)
   555 H2O + 299 ATP + 256 GTP + Ala-tRNA(GCC) + Ala-tRNA(GCG) + 5 Ala-tRNA(GCU) + 3 Arg-tRNA(AGA) + 2 Asn-tRNA(AAC) + 2 Asn-tRNA(AAU) + 2 Asp-tRNA(GAC) + 6 Asp-tRNA(GAU) + 3 Gln-tRNA(CAA) + 2 Gln-tRNA(CAG) + 3 Glu-tRNA(GAA) + 2 Glu-tRNA(GAG) + 4 Gly-tRNA(GGC) + His-tRNA(CAC) + Ile-tRNA(AUA) + 5 Ile-tRNA(AUC) + 4 Ile-tRNA(AUU) + 4 Leu-tRNA(CUA) + Leu-tRNA(CUC) + Leu-tRNA(CUU) + 3 Leu-tRNA(UUA) + 3 Leu-tRNA(UUG) + 6 Lys-tRNA(AAA) + 7 Lys-tRNA(AAG) + Met1-tRNA(AUG1) + 5 Met2-tRNA(AUG) + 2 Phe-tRNA(UUC) + 4 Phe-tRNA(UUU) + 3 Pro-tRNA(CCA) + 2 Pro-tRNA(CCC) + 2 Pro-tRNA(CCU) + Ser-tRNA(AGC) + 2 Ser-tRNA(UCA) + Ser-tRNA(UCC) + Thr-tRNA(ACA) + 2 Thr-tRNA(ACC) + 3 Thr-tRNA(ACU) + Trp-tRNA(UGG) + Tyr-tRNA(UAC) + 3 Tyr-tRNA(UAU) + Val-tRNA(GUA) + 2 Val-tRNA(GUC) + 4 Val-tRNA(GUG) + Val-tRNA(GUU) + 2 Arg-tRNA(AGG) + Cys-tRNA(UGC) + 3 Cys-tRNA(UGU) + 2 Gly-tRNA(GGA) + Pro-tRNA(CCG) + Ser-tRNA(AGU) + 3 Thr-tRNA(ACG) => 555 H+ + 555 phosphate + 299 ADP + 256 GDP + 6 tRNA(AAA) + 2 tRNA(AAC) + 7 tRNA(AAG) + 2 tRNA(AAU) + tRNA(ACA) + 2 tRNA(ACC) + 3 tRNA(ACU) + 3 tRNA(AGA) + tRNA(AGC) + tRNA(AUA) + 5 tRNA(AUC) + 5 tRNA(AUG) + tRNA(AUG1) + 4 tRNA(AUU) + 3 tRNA(CAA) + tRNA(CAC) + 2 tRNA(CAG) + 3 tRNA(CCA) + 2 tRNA(CCC) + 2 tRNA(CCU) + 4 tRNA(CUA) + tRNA(CUC) + tRNA(CUU) + 3 tRNA(GAA) + 2 tRNA(GAC) + 2 tRNA(GAG) + 6 tRNA(GAU) + tRNA(GCC) + tRNA(GCG) + 5 tRNA(GCU) + 4 tRNA(GGC) + tRNA(GUA) + 2 tRNA(GUC) + 4 tRNA(GUG) + tRNA(GUU) + tRNA(UAC) + 3 tRNA(UAU) + 2 tRNA(UCA) + tRNA(UCC) + tRNA(UGG) + 3 tRNA(UUA) + 2 tRNA(UUC) + 3 tRNA(UUG) + 4 tRNA(UUU) + 3 tRNA(ACG) + 2 tRNA(AGG) + tRNA(AGU) + tRNA(CCG) + 2 tRNA(GGA) + tRNA(UGC) + 3 tRNA(UGU) + YCR083W_peptide  (cytoplasm)
   Genes: Ribosome

1635. biosynthesis of YDL022W Peptide (YDL022W_translation)
   1653 H2O + 869 ATP + 784 GTP + 9 Ala-tRNA(GCC) + 23 Ala-tRNA(GCU) + 11 Arg-tRNA(AGA) + Arg-tRNA(CGU) + 12 Asn-tRNA(AAC) + 7 Asn-tRNA(AAU) + 8 Asp-tRNA(GAC) + 9 Asp-tRNA(GAU) + 13 Gln-tRNA(CAA) + 27 Glu-tRNA(GAA) + 6 Glu-tRNA(GAG) + 7 Gly-tRNA(GGC) + 25 Gly-tRNA(GGU) + 7 His-tRNA(CAC) + 5 His-tRNA(CAU) + 2 Ile-tRNA(AUA) + 16 Ile-tRNA(AUC) + 9 Ile-tRNA(AUU) + 9 Leu-tRNA(CUA) + Leu-tRNA(CUG) + 6 Leu-tRNA(UUA) + 16 Leu-tRNA(UUG) + 5 Lys-tRNA(AAA) + 17 Lys-tRNA(AAG) + Met1-tRNA(AUG1) + 5 Met2-tRNA(AUG) + 11 Phe-tRNA(UUC) + 4 Phe-tRNA(UUU) + 8 Pro-tRNA(CCA) + 2 Pro-tRNA(CCC) + 3 Pro-tRNA(CCU) + Ser-tRNA(AGC) + 2 Ser-tRNA(UCA) + 6 Ser-tRNA(UCC) + 13 Ser-tRNA(UCU) + 4 Thr-tRNA(ACA) + 4 Thr-tRNA(ACC) + 9 Thr-tRNA(ACU) + 6 Trp-tRNA(UGG) + 10 Tyr-tRNA(UAC) + 2 Val-tRNA(GUA) + 11 Val-tRNA(GUC) + 4 Val-tRNA(GUG) + 18 Val-tRNA(GUU) + Arg-tRNA(AGG) + 2 Cys-tRNA(UGC) + 8 Cys-tRNA(UGU) + 2 Gly-tRNA(GGA) + Pro-tRNA(CCG) + 2 Ser-tRNA(AGU) => 1653 H+ + 1653 phosphate + 869 ADP + 784 GDP + 5 tRNA(AAA) + 12 tRNA(AAC) + 17 tRNA(AAG) + 7 tRNA(AAU) + 4 tRNA(ACA) + 4 tRNA(ACC) + 9 tRNA(ACU) + 11 tRNA(AGA) + tRNA(AGC) + 2 tRNA(AUA) + 16 tRNA(AUC) + 5 tRNA(AUG) + tRNA(AUG1) + 9 tRNA(AUU) + 13 tRNA(CAA) + 7 tRNA(CAC) + 5 tRNA(CAU) + 8 tRNA(CCA) + 2 tRNA(CCC) + 3 tRNA(CCU) + tRNA(CGU) + 9 tRNA(CUA) + tRNA(CUG) + 27 tRNA(GAA) + 8 tRNA(GAC) + 6 tRNA(GAG) + 9 tRNA(GAU) + 9 tRNA(GCC) + 23 tRNA(GCU) + 7 tRNA(GGC) + 25 tRNA(GGU) + 2 tRNA(GUA) + 11 tRNA(GUC) + 4 tRNA(GUG) + 18 tRNA(GUU) + 10 tRNA(UAC) + 2 tRNA(UCA) + 6 tRNA(UCC) + 13 tRNA(UCU) + 6 tRNA(UGG) + 6 tRNA(UUA) + 11 tRNA(UUC) + 16 tRNA(UUG) + 4 tRNA(UUU) + tRNA(AGG) + 2 tRNA(AGU) + tRNA(CCG) + 2 tRNA(GGA) + 2 tRNA(UGC) + 8 tRNA(UGU) + YDL022W_peptide  (cytoplasm)
   Genes: Ribosome

1636. YDL022W folding (YDL022W_folding_cytoplasm)
   YDL022W_peptide => YDL022W_folding  (cytoplasm)

1637. YDL022W Misfolding (YDL022W_misfolding_cytoplasm)
   YDL022W_folding => YDL022W_misfolding  (cytoplasm)

1638. YDL022W refolding (YDL022W_refolding_cytoplasm)
   YDL022W_misfolding => YDL022W_folding  (cytoplasm)

1639. YDL022W complex formation from its foldings (YDL022W_complex_formation_cytoplasm)
   2 YDL022W_folding => YDL022W_complex  (cytoplasm)

1640. YDL022W complex degradation_cytoplasm (YDL022W_complex_degradation_cytoplasm)
   YDL022W_complex => 2 YDL022W_subunit  (cytoplasm)

1641. degradation of YDL022W Peptide (YDL022W_subunit_degradation)
   508 H2O + 508 ATP + YDL022W_subunit => 508 H+ + 508 phosphate + 33 L-glutamate + 6 L-methionine + 32 L-alanine + 13 L-glutamine + 508 ADP + 17 L-aspartate + 34 L-glycine + 13 L-arginine + 19 L-asparagine + 24 L-serine + 10 L-cysteine + 12 L-histidine + 27 L-isoleucine + 14 L-proline + 17 L-threonine + 6 L-tryptophan + 10 L-tyrosine + 32 L-leucine + 22 L-lysine + 15 L-phenylalanine + 35 L-valine  (cytoplasm)
   Genes: Proteasome

1642. YDL022W Misfolding degradation (YDL022W_degradation_misfolding_cytoplasm)
   YDL022W_misfolding => YDL022W_subunit  (cytoplasm)

1643. biosynthesis of YDL052C Peptide (YDL052C_translation)
   1260 H2O + 652 ATP + 608 GTP + 2 Ala-tRNA(GCA) + 7 Ala-tRNA(GCC) + 2 Ala-tRNA(GCG) + 7 Ala-tRNA(GCU) + 4 Arg-tRNA(AGA) + 2 Arg-tRNA(CGU) + 7 Asn-tRNA(AAC) + 7 Asn-tRNA(AAU) + 6 Asp-tRNA(GAC) + 4 Asp-tRNA(GAU) + 7 Gln-tRNA(CAA) + 2 Gln-tRNA(CAG) + 5 Glu-tRNA(GAA) + 8 Glu-tRNA(GAG) + 6 Gly-tRNA(GGC) + Gly-tRNA(GGG) + 13 Gly-tRNA(GGU) + His-tRNA(CAC) + 6 His-tRNA(CAU) + Ile-tRNA(AUA) + 7 Ile-tRNA(AUC) + 13 Ile-tRNA(AUU) + Leu-tRNA(CUA) + Leu-tRNA(CUC) + 3 Leu-tRNA(CUG) + 5 Leu-tRNA(CUU) + 7 Leu-tRNA(UUA) + 13 Leu-tRNA(UUG) + 12 Lys-tRNA(AAA) + 17 Lys-tRNA(AAG) + Met1-tRNA(AUG1) + 9 Met2-tRNA(AUG) + 8 Phe-tRNA(UUC) + 5 Phe-tRNA(UUU) + 4 Pro-tRNA(CCA) + 4 Pro-tRNA(CCC) + 7 Pro-tRNA(CCU) + 2 Ser-tRNA(AGC) + 2 Ser-tRNA(UCA) + 3 Ser-tRNA(UCC) + 7 Ser-tRNA(UCU) + 5 Thr-tRNA(ACA) + 7 Thr-tRNA(ACC) + 4 Thr-tRNA(ACU) + 3 Trp-tRNA(UGG) + 6 Tyr-tRNA(UAC) + 5 Tyr-tRNA(UAU) + 4 Val-tRNA(GUA) + 8 Val-tRNA(GUC) + 5 Val-tRNA(GUG) + 10 Val-tRNA(GUU) + 5 Arg-tRNA(AGG) + 2 Cys-tRNA(UGC) + 3 Cys-tRNA(UGU) + 5 Ser-tRNA(AGU) + 2 Thr-tRNA(ACG) => 1260 H+ + 1260 phosphate + 652 ADP + 608 GDP + 12 tRNA(AAA) + 7 tRNA(AAC) + 17 tRNA(AAG) + 7 tRNA(AAU) + 5 tRNA(ACA) + 7 tRNA(ACC) + 4 tRNA(ACU) + 4 tRNA(AGA) + 2 tRNA(AGC) + tRNA(AUA) + 7 tRNA(AUC) + 9 tRNA(AUG) + tRNA(AUG1) + 13 tRNA(AUU) + 7 tRNA(CAA) + tRNA(CAC) + 2 tRNA(CAG) + 6 tRNA(CAU) + 4 tRNA(CCA) + 4 tRNA(CCC) + 7 tRNA(CCU) + 2 tRNA(CGU) + tRNA(CUA) + tRNA(CUC) + 3 tRNA(CUG) + 5 tRNA(CUU) + 5 tRNA(GAA) + 6 tRNA(GAC) + 8 tRNA(GAG) + 4 tRNA(GAU) + 2 tRNA(GCA) + 7 tRNA(GCC) + 2 tRNA(GCG) + 7 tRNA(GCU) + 6 tRNA(GGC) + tRNA(GGG) + 13 tRNA(GGU) + 4 tRNA(GUA) + 8 tRNA(GUC) + 5 tRNA(GUG) + 10 tRNA(GUU) + 6 tRNA(UAC) + 5 tRNA(UAU) + 2 tRNA(UCA) + 3 tRNA(UCC) + 7 tRNA(UCU) + 3 tRNA(UGG) + 7 tRNA(UUA) + 8 tRNA(UUC) + 13 tRNA(UUG) + 5 tRNA(UUU) + 2 tRNA(ACG) + 5 tRNA(AGG) + 5 tRNA(AGU) + 2 tRNA(UGC) + 3 tRNA(UGU) + YDL052C_peptide  (cytoplasm)
   Genes: Ribosome

1644. biosynthesis of YDL055C Peptide (YDL055C_translation)
   1670 H2O + 946 ATP + 724 GTP + Ala-tRNA(GCA) + 5 Ala-tRNA(GCC) + 12 Ala-tRNA(GCU) + 9 Arg-tRNA(AGA) + Arg-tRNA(CGU) + 14 Asn-tRNA(AAC) + 5 Asn-tRNA(AAU) + 13 Asp-tRNA(GAC) + 6 Asp-tRNA(GAU) + 5 Gln-tRNA(CAA) + 24 Glu-tRNA(GAA) + Glu-tRNA(GAG) + 2 Gly-tRNA(GGC) + 28 Gly-tRNA(GGU) + 4 His-tRNA(CAC) + 2 His-tRNA(CAU) + Ile-tRNA(AUA) + 13 Ile-tRNA(AUC) + 16 Ile-tRNA(AUU) + 2 Leu-tRNA(CUA) + Leu-tRNA(CUG) + 2 Leu-tRNA(CUU) + 8 Leu-tRNA(UUA) + 21 Leu-tRNA(UUG) + 10 Lys-tRNA(AAA) + 20 Lys-tRNA(AAG) + Met1-tRNA(AUG1) + 5 Met2-tRNA(AUG) + 9 Phe-tRNA(UUC) + 3 Phe-tRNA(UUU) + 18 Pro-tRNA(CCA) + 4 Pro-tRNA(CCU) + Ser-tRNA(UCA) + 7 Ser-tRNA(UCC) + 9 Ser-tRNA(UCU) + Thr-tRNA(ACA) + 11 Thr-tRNA(ACC) + 11 Thr-tRNA(ACU) + 3 Trp-tRNA(UGG) + 7 Tyr-tRNA(UAC) + 3 Tyr-tRNA(UAU) + 2 Val-tRNA(GUA) + 14 Val-tRNA(GUC) + 2 Val-tRNA(GUG) + 21 Val-tRNA(GUU) + 2 Cys-tRNA(UGC) + Cys-tRNA(UGU) => 1670 H+ + 1670 phosphate + 946 ADP + 724 GDP + 10 tRNA(AAA) + 14 tRNA(AAC) + 20 tRNA(AAG) + 5 tRNA(AAU) + tRNA(ACA) + 11 tRNA(ACC) + 11 tRNA(ACU) + 9 tRNA(AGA) + tRNA(AUA) + 13 tRNA(AUC) + 5 tRNA(AUG) + tRNA(AUG1) + 16 tRNA(AUU) + 5 tRNA(CAA) + 4 tRNA(CAC) + 2 tRNA(CAU) + 18 tRNA(CCA) + 4 tRNA(CCU) + tRNA(CGU) + 2 tRNA(CUA) + tRNA(CUG) + 2 tRNA(CUU) + 24 tRNA(GAA) + 13 tRNA(GAC) + tRNA(GAG) + 6 tRNA(GAU) + tRNA(GCA) + 5 tRNA(GCC) + 12 tRNA(GCU) + 2 tRNA(GGC) + 28 tRNA(GGU) + 2 tRNA(GUA) + 14 tRNA(GUC) + 2 tRNA(GUG) + 21 tRNA(GUU) + 7 tRNA(UAC) + 3 tRNA(UAU) + tRNA(UCA) + 7 tRNA(UCC) + 9 tRNA(UCU) + 3 tRNA(UGG) + 8 tRNA(UUA) + 9 tRNA(UUC) + 21 tRNA(UUG) + 3 tRNA(UUU) + 2 tRNA(UGC) + tRNA(UGU) + YDL055C_peptide  (cytoplasm)
   Genes: Ribosome

1645. YDL055C folding (YDL055C_folding_cytoplasm)
   YDL055C_peptide => YDL055C_folding  (cytoplasm)

1646. YDL055C Misfolding (YDL055C_misfolding_cytoplasm)
   YDL055C_folding => YDL055C_misfolding  (cytoplasm)

1647. YDL055C refolding (YDL055C_refolding_cytoplasm)
   YDL055C_misfolding => YDL055C_folding  (cytoplasm)

1648. YDL055C complex formation from its foldings (YDL055C_complex_formation_cytoplasm)
   YDL055C_folding => YDL055C_complex  (cytoplasm)

1649. YDL055C complex degradation_cytoplasm (YDL055C_complex_degradation_cytoplasm)
   YDL055C_complex => YDL055C_subunit  (cytoplasm)

1650. degradation of YDL055C Peptide (YDL055C_subunit_degradation)
   469 H2O + 469 ATP + YDL055C_subunit => 469 H+ + 469 phosphate + 25 L-glutamate + 6 L-methionine + 18 L-alanine + 5 L-glutamine + 469 ADP + 19 L-aspartate + 30 L-glycine + 10 L-arginine + 19 L-asparagine + 17 L-serine + 3 L-cysteine + 6 L-histidine + 30 L-isoleucine + 22 L-proline + 23 L-threonine + 3 L-tryptophan + 10 L-tyrosine + 34 L-leucine + 30 L-lysine + 12 L-phenylalanine + 39 L-valine  (cytoplasm)
   Genes: Proteasome

1651. YDL055C Misfolding degradation (YDL055C_degradation_misfolding_cytoplasm)
   YDL055C_misfolding => YDL055C_subunit  (cytoplasm)

1652. biosynthesis of YDL100C Peptide (YDL100C_translation)
   1464 H2O + 754 ATP + 710 GTP + 4 Ala-tRNA(GCA) + 2 Ala-tRNA(GCC) + 12 Ala-tRNA(GCU) + 7 Arg-tRNA(AGA) + 14 Asn-tRNA(AAC) + 9 Asn-tRNA(AAU) + 10 Asp-tRNA(GAC) + 15 Asp-tRNA(GAU) + 12 Gln-tRNA(CAA) + 5 Gln-tRNA(CAG) + 20 Glu-tRNA(GAA) + 5 Glu-tRNA(GAG) + 7 Gly-tRNA(GGC) + 16 Gly-tRNA(GGU) + 4 His-tRNA(CAC) + 3 His-tRNA(CAU) + 11 Ile-tRNA(AUC) + 11 Ile-tRNA(AUU) + 9 Leu-tRNA(CUA) + Leu-tRNA(CUG) + 3 Leu-tRNA(CUU) + 15 Leu-tRNA(UUA) + 11 Leu-tRNA(UUG) + 10 Lys-tRNA(AAA) + 14 Lys-tRNA(AAG) + Met1-tRNA(AUG1) + 12 Met2-tRNA(AUG) + 11 Phe-tRNA(UUC) + 6 Phe-tRNA(UUU) + 6 Pro-tRNA(CCA) + 5 Pro-tRNA(CCU) + Ser-tRNA(AGC) + 5 Ser-tRNA(UCA) + 8 Ser-tRNA(UCC) + 5 Ser-tRNA(UCU) + 3 Thr-tRNA(ACA) + 7 Thr-tRNA(ACC) + 11 Thr-tRNA(ACU) + 2 Trp-tRNA(UGG) + 3 Tyr-tRNA(UAC) + 3 Tyr-tRNA(UAU) + 6 Val-tRNA(GUC) + 2 Val-tRNA(GUG) + 8 Val-tRNA(GUU) + Arg-tRNA(AGG) + Arg-tRNA(CGC) + Cys-tRNA(UGC) + 6 Cys-tRNA(UGU) + 4 Gly-tRNA(GGA) + 4 Ser-tRNA(AGU) + 2 Thr-tRNA(ACG) => 1464 H+ + 1464 phosphate + 754 ADP + 710 GDP + 10 tRNA(AAA) + 14 tRNA(AAC) + 14 tRNA(AAG) + 9 tRNA(AAU) + 3 tRNA(ACA) + 7 tRNA(ACC) + 11 tRNA(ACU) + 7 tRNA(AGA) + tRNA(AGC) + 11 tRNA(AUC) + 12 tRNA(AUG) + tRNA(AUG1) + 11 tRNA(AUU) + 12 tRNA(CAA) + 4 tRNA(CAC) + 5 tRNA(CAG) + 3 tRNA(CAU) + 6 tRNA(CCA) + 5 tRNA(CCU) + 9 tRNA(CUA) + tRNA(CUG) + 3 tRNA(CUU) + 20 tRNA(GAA) + 10 tRNA(GAC) + 5 tRNA(GAG) + 15 tRNA(GAU) + 4 tRNA(GCA) + 2 tRNA(GCC) + 12 tRNA(GCU) + 7 tRNA(GGC) + 16 tRNA(GGU) + 6 tRNA(GUC) + 2 tRNA(GUG) + 8 tRNA(GUU) + 3 tRNA(UAC) + 3 tRNA(UAU) + 5 tRNA(UCA) + 8 tRNA(UCC) + 5 tRNA(UCU) + 2 tRNA(UGG) + 15 tRNA(UUA) + 11 tRNA(UUC) + 11 tRNA(UUG) + 6 tRNA(UUU) + 2 tRNA(ACG) + tRNA(AGG) + 4 tRNA(AGU) + tRNA(CGC) + 4 tRNA(GGA) + tRNA(UGC) + 6 tRNA(UGU) + YDL100C_peptide  (cytoplasm)
   Genes: Ribosome

1653. YDL100C folding (YDL100C_folding_cytoplasm)
   YDL100C_peptide => YDL100C_folding  (cytoplasm)

1654. YDL100C Misfolding (YDL100C_misfolding_cytoplasm)
   YDL100C_folding => YDL100C_misfolding  (cytoplasm)

1655. YDL100C refolding (YDL100C_refolding_cytoplasm)
   YDL100C_misfolding => YDL100C_folding  (cytoplasm)

1656. YDL100C complex formation from its foldings (YDL100C_complex_formation_cytoplasm)
   YDL100C_folding => YDL100C_complex  (cytoplasm)

1657. YDL100C complex degradation_cytoplasm (YDL100C_complex_degradation_cytoplasm)
   YDL100C_complex => YDL100C_subunit  (cytoplasm)

1658. degradation of YDL100C Peptide (YDL100C_subunit_degradation)
   460 H2O + 460 ATP + YDL100C_subunit => 460 H+ + 460 phosphate + 25 L-glutamate + 13 L-methionine + 18 L-alanine + 17 L-glutamine + 460 ADP + 25 L-aspartate + 27 L-glycine + 9 L-arginine + 23 L-asparagine + 23 L-serine + 7 L-cysteine + 7 L-histidine + 22 L-isoleucine + 11 L-proline + 23 L-threonine + 2 L-tryptophan + 6 L-tyrosine + 39 L-leucine + 24 L-lysine + 17 L-phenylalanine + 16 L-valine  (cytoplasm)
   Genes: Proteasome

1659. YDL100C Misfolding degradation (YDL100C_degradation_misfolding_cytoplasm)
   YDL100C_misfolding => YDL100C_subunit  (cytoplasm)